Pantoea.dispersa_9_model (LanCong07/maize): Aromatic Compounds Degradation, B Ketoadipate pathway
Organism: Pantoea dispersa
5 reactions.
The model file names no subsystems; reactions are grouped by the subsystem or pathway that their identifiers have in BiGG, VMH, KEGG or MetaCyc, so a group may be only a fragment of its pathway.

1. Dehydroshikimate dehydratase, EC 4.2.1.118
   3-Dehydroshikimate => 3,4-Dihydroxybenzoate + H2O  (cytosol)

2. Protocatechuate 3 4 dioxygenase, EC 1.13.11.3
   3,4-Dihydroxybenzoate + O2 => Cis,cis-Butadiene-1,2,4-tricarboxylate + 2 H+  (cytosol)

3. 3 carboxy cis cis muconate cycloisomerase, EC 5.5.1.2
   Cis,cis-Butadiene-1,2,4-tricarboxylate + H+ => 4-Carboxymuconolactone  (cytosol)

4. 3-oxoadipate enol-lactone hydrolase, EC 3.1.1.24
   5-Oxo-4,5-dihydrofuran-2-acetate + H2O => 3-Oxoadipate + H+  (cytosol)

5. 3-oxoadipate CoA-transferase, EC 2.8.3.6
   3-Oxoadipate + Succinyl-CoA => 3-Oxoadipyl-CoA + Succinate  (cytosol)